One subsystem of List of metabolite (bioasp/meneco), a genome-scale metabolic model of an organism or community that the file does not name: 10 reactions.
The model file names no subsystems; reactions are grouped by the subsystem or pathway that their identifiers have in BiGG, VMH, KEGG or MetaCyc, so a group may be only a fragment of its pathway.

reaction | equation | compartment | EC | gene rule | PMID
5'-Phosphoribosylformylglycinamide:L-glutamine amido-ligase | H2O + ATP + L-Glutamine + 5-P-RIBOSYL-N-FORMYLGLYCINEAMIDE ⇌ Phosphate + H+ + ADP + L-Glutamate + 5-PHOSPHORIBOSYL-N-FORMYLGLYCINEAMIDINE | COO | - | - | -
IMP:NAD+ oxidoreductase | NAD + H2O + IMP ⇌ NADH + H+ + XMP | COO | - | - | -
Xanthosine-5'-phosphate:L-glutamine amido-ligase (AMP-forming) | H2O + ATP + L-Glutamine + XMP → 2 H+ + PPi + L-Glutamate + AMP + GMP | COO | - | - | -
ATP:(d)GMP phosphotransferase | ATP + GMP ⇌ ADP + GDP | COO | - | - | -
5-Phospho-D-ribosylamine:glycine ligase (ADP-forming) | ATP + Glycine + 5-P-BETA-D-RIBOSYL-AMINE ⇌ Phosphate + H+ + ADP + 5-PHOSPHO-RIBOSYL-GLYCINEAMIDE | COO | - | - | -
IMP 1,2-hydrolase (decyclizing) | H2O + IMP ⇌ FAICAR | COO | - | - | -
ATP:AMP phosphotransferase | ATP + AMP ⇌ 2 ADP | COO | - | - | -
1-(5-Phosphoribosyl)-5-amino-4-carboxyimidazole:L-aspartate ligase | ATP + L-Aspartate + 5'-Phosphoribosyl-4-carboxy-5-aminoimidazole ⇌ Phosphate + H+ + ADP + SAICAR | COO | - | - | -
IMP:L-aspartate ligase (GDP-forming) | L-Aspartate + IMP + GTP ⇌ Phosphate + 2 H+ + GDP + Adenylosuccinate | COO | - | - | -
N6-(1,2-Dicarboxyethyl)AMP AMP-lyase | Adenylosuccinate ⇌ AMP + Fumarate | COO | - | - | -

Subsystem: superpathway of purine nucleotides de novo biosynthesis II